Path2Models BMID000000140374: Nitrogen metabolism
Organism: Pantoea ananatis (strain LMG 20103)
16 reactions and 13 genes.
The model assigns no subsystems; reactions are grouped by the KEGG pathway of their KEGG reaction, so a group may be only a fragment of its pathway. Arrows are two-way because the pipeline did not curate directions.

1. L-Glutamate:ammonia ligase (ADP-forming) (MNXR32767_i), EC 6.3.1.2
   H(+) + L-glutamine zwitterion + ADP + phosphate <-> NH4(+) + ATP + L-glutamate  (intracellular)
   Genes: PANA_3949 or PANA_4153

2. L-Glutamate:NADP+ oxidoreductase (transaminating) (MNXR31609_i), EC 1.4.1.13
   H(+) + 2-oxoglutarate + L-glutamine zwitterion + NADPH <-> NADP(+) + 2 L-glutamate  (intracellular)
   Genes: PANA_0418 or PANA_1370 or PANA_3966 or PANA_1143

3. L-glutamate:NAD+ oxidoreductase (transaminating) (MNXR31608_i), EC 1.4.1.14
   H(+) + NADH(2-) + 2-oxoglutarate + L-glutamine zwitterion <-> NAD(+) + 2 L-glutamate  (intracellular)
   Genes: PANA_0418 or PANA_1370 or PANA_3966 or PANA_1143

4. L-glutamate:NAD+ oxidoreductase (deaminating) (MNXR32818_i), EC 1.4.1.2, 1.4.1.3, 1.4.1.4
   H2O + NAD(+) + L-glutamate <-> H(+) + NADH(2-) + NH4(+) + 2-oxoglutarate  (intracellular)
   Genes: PANA_3966 or PANA_0418 or PANA_1370

5. L-Glutamate:NADP+ oxidoreductase (deaminating) (MNXR33333_i), EC 1.4.1.13, 1.4.1.2, 1.4.1.3, 1.4.1.4
   H2O + NADP(+) + L-glutamate <-> H(+) + NH4(+) + 2-oxoglutarate + NADPH  (intracellular)
   Genes: PANA_3966 or PANA_0418 or PANA_1370

6. NIRBD-RXN.c (MNXR55793_i), EC 1.6.6.-, 1.7.1.4
   5 H(+) + 3 NADH(2-) + nitrite <-> NH4(+) + 2 H2O + 3 NAD(+)  (intracellular)
   Genes: PANA_1662

7. nitrite:NAD+ oxidoreductase (MNXR10236_i), EC 1.17.3.2, 1.7.1.1, 1.7.1.2
   H(+) + NADH(2-) + nitrate <-> nitrite + H2O + NAD(+)  (intracellular)
   Genes: PANA_1663 or PANA_2255

8. nitrite:acceptor oxidoreductase (MNXR56726_i), EC 1.7.99.4
   nitrite + H2O + an oxidized electron acceptor <-> nitrate + AH2  (intracellular)
   Genes: PANA_1663 or PANA_2255

9. nitrite:ferredoxin oxidoreductase (MNXR7602_i), EC 1.7.7.2
   nitrite + 2 oxidized ferredoxin + H2O <-> 2 reduced ferredoxin + nitrate  (intracellular)
   Genes: PANA_1663 or PANA_2255

10. reduced ferredoxin:dinitrogen oxidoreductase (ATP-hydrolysing) (MNXR56267_i), EC 1.18.6.1
   8 H(+) + 8 reduced ferredoxin + 16 H2O + 16 ATP + dinitrogen <-> 2 NH4(+) + 8 oxidized ferredoxin + 16 ADP + 16 phosphate + H2  (intracellular)
   Genes: PANA_1152

11. Ammonia:ferredoxin oxidoreductase (MNXR56716_i), EC 1.7.7.1
   7 H(+) + nitrite + 6 reduced ferredoxin <-> NH4(+) + 6 oxidized ferredoxin + 2 H2O  (intracellular)
   Genes: PANA_1662

12. Nitrite reductase (NAD(P)H) (MNXR55794_i), EC 1.7.1.4
   5 H(+) + nitrite + 3 NADPH <-> NH4(+) + 2 H2O + 3 NADP(+)  (intracellular)
   Genes: PANA_1662

13. nitrite:NADP+ oxidoreductase (MNXR6576_i), EC 1.7.1.1, 1.7.1.2, 1.7.1.3
   H(+) + nitrate + NADPH <-> nitrite + H2O + NADP(+)  (intracellular)
   Genes: PANA_1663 or PANA_2255

14. ammonia:ferricytochrome-c oxidoreductase (MNXR16264_i), EC 1.7.2.2
   6 H(+) + nitrite + 6 ferrocytochrome c <-> NH4(+) + 2 H2O + 6 ferricytochrome c  (intracellular)
   Genes: PANA_1662

15. Reduced flavodoxin:dinitrogen oxidoreductase (ATP-hydrolysing) (MNXR59798_i), EC 1.19.6.1
   H2O + ATP + 6 a reduced flavodoxin + dinitrogen <-> 2 NH4(+) + 6 an oxidized flavodoxin + ADP + phosphate  (intracellular)
   Genes: PANA_1152

16. carbonate hydro-lyase (carbon-dioxide-forming) (MNXR2856_i), EC 1.6.5.4, 4.2.1.1
   H(+) + bicarbonate <-> CO(2) + H2O  (intracellular)
   Genes: PANA_0761 or PANA_1302 or PANA_3445

Genes: PANA_0418, PANA_1370, PANA_3966, PANA_1143, PANA_3949, PANA_4153, PANA_1663, PANA_2255, PANA_1662, PANA_0761, PANA_1302, PANA_3445, PANA_1152